Bacterial chemotaxis - Thermococcus sp. AM4
KEGG pathway tha02030
Organism: Thermococcus sp. AM4 (Prokaryotes > Archaea > Methanobacteriota > Thermococcus)
Genes are placed on KEGG's reference pathway by orthology. The organism may not use every step.
Class: Cellular Processes > Cell motility

## Interactions and regulation (reference wiring, genes placed by orthology)
* Key: -> activation, -| inhibition, => induced expression, =| repressed expression, --- binding, -+- dissociation, ..> indirect effect, -/- lost interaction, ... state change.
* TAM4_1755 [cheA] -> TAM4_1512 [cheY] (phosphorylation)
* TAM4_1512 [cheY] -+- TAM4_1662 [cheC]

## Genes
* TAM4_1755: Signal transduction histidine kinase CheA [K03407; EC 2.7.13.3]
* TAM4_1512: chemotaxis response regulator protein-glutamate methylesterase [K03413]
* TAM4_1662: hypothetical protein [K03410]
